Oxidative Phosphorylation in an organism or community that the file does not name
Subsystem of SRR9222483.asm1 (Gibbons-Lab/2021_microbiome_course_data), a genome-scale metabolic model of an organism or community that the file does not name. It holds 31 reactions and 33 genes.
The model file names no subsystems; reactions are grouped by the subsystem or pathway that their identifiers have in BiGG, VMH, KEGG or MetaCyc, so a group may be only a fragment of its pathway.

1. ATP synthase (four protons for one ATP) (periplasm), EC 3.6.3.14
   ADP [cytosol] + 4 H+ [periplasm] + Phosphate [cytosol] <-> ATP [cytosol] + H2O [cytosol] + 3 H+ [cytosol]
   Genes: (k141_82_43 and k141_82_44) or (k141_82_36 and k141_82_43 and k141_82_44)

2. Calcium transport via ABC system, EC 3.6.3.8
   ATP [cytosol] + Calcium [extracellular space] + H2O [cytosol] -> ADP [cytosol] + Calcium [cytosol] + H+ [cytosol] + Phosphate [cytosol]
   Genes: k141_165_34

3. Ubiquinol   cytochrome c reductase
   2 Ferricytochrome c C42H52FeN8O6S2 [cytosol] + 2 H+ [cytosol] + Ubiquinol-8 [cytosol] -> 2 Ferrocytochrome c C42H53FeN8O6S2 [cytosol] + 2 H+ [periplasm] + Ubiquinone-8 [cytosol]

4. Cytochrome oxidase bd (ubiquinol-8: 2 protons)
   2 H+ [cytosol] + 0.5 O2 [cytosol] + Ubiquinol-8 [cytosol] -> H2O [cytosol] + 2 H+ [extracellular space] + Ubiquinone-8 [cytosol]
   Genes: k141_46_60 or k141_46_61 or (k141_46_61 and k141_91_48)

5. Cytochrome oxidase bd (ubiquinol-8: 2 protons) (periplasm)
   2 H+ [cytosol] + 0.5 O2 [cytosol] + Ubiquinol-8 [cytosol] -> H2O [cytosol] + 2 H+ [periplasm] + Ubiquinone-8 [cytosol]
   Genes: k141_46_60

6. Glycerol-3-phosphate dehydrogenase (ubiquinone-8)
   Glycerol 3-phosphate + Ubiquinone-8 -> Dihydroxyacetone phosphate + Ubiquinol-8  (cytosol)
   Genes: k141_165_31

7. Glycerol-3-phosphate dehydrogenase (demethylmenaquinone-8), EC 1.1.99.5
   2-Demethylmenaquinone 8 + Glycerol 3-phosphate -> 2-Demethylmenaquinol 8 + Dihydroxyacetone phosphate  (cytosol)
   Genes: k141_165_31

8. Hydrogenase (ubiquinone-8: 2 protons) (periplasm)
   Hydrogen [cytosol] + 2 H+ [cytosol] + Ubiquinone-8 [cytosol] -> 2 H+ [periplasm] + Ubiquinol-8 [cytosol]
   Genes: (k141_97_17 and k141_97_18) or (k141_97_16 and k141_97_17 and k141_97_18)

9. Hydrogenase (Demethylmenaquinone-8: 2 protons) (periplasm), EC 1.18.99.1
   2-Demethylmenaquinone 8 [cytosol] + Hydrogen [cytosol] + 2 H+ [cytosol] -> 2-Demethylmenaquinol 8 [cytosol] + 2 H+ [periplasm]
   Genes: (k141_97_17 and k141_97_18) or (k141_97_16 and k141_97_17 and k141_97_18)

10. L-Lactate dehydrogenase (ubiquinone), EC 1.1.2.3
   L-Lactate + Ubiquinone-8 -> Pyruvate + Ubiquinol-8  (cytosol)
   Genes: k141_212_3

11. Pyruvate oxidase
   H2O + Pyruvate + Ubiquinone-8 -> Acetate + CO2 + Ubiquinol-8  (cytosol)
   Genes: k141_91_6

12. NADH dehydrogenase (ubiquinone-8 & 3 protons) (periplasm), EC 1.6.5.3
   4 H+ [cytosol] + NADH [cytosol] + Ubiquinone-8 [cytosol] -> 3 H+ [periplasm] + NAD+ [cytosol] + Ubiquinol-8 [cytosol]
   Genes: k141_130_32 or (k141_130_32 and k141_130_34)

13. NADH dehydrogenase (demethylmenaquinone-8 & 3 protons) (periplasm), EC 1.6.5.3
   2-Demethylmenaquinone 8 [cytosol] + 4 H+ [cytosol] + NADH [cytosol] -> 2-Demethylmenaquinol 8 [cytosol] + 3 H+ [periplasm] + NAD+ [cytosol]
   Genes: k141_130_32 or (k141_130_32 and k141_130_34)

14. NADH dehydrogenase (ubiquinone-8 )
   H+ + NADH + Ubiquinone-8 -> NAD+ + Ubiquinol-8  (cytosol)
   Genes: k141_117_32 or k141_130_32

15. NADH dehydrogenase (demethylmenaquinone-8 & 0 protons)
   2-Demethylmenaquinone 8 + H+ + NADH -> 2-Demethylmenaquinol 8 + NAD+  (cytosol)
   Genes: k141_117_32 or k141_130_32 or (k141_130_32 and k141_130_33)

16. NAD transhydrogenase, EC 1.6.1.1, 1.6.1.2, 1.6.1.3
   NAD+ + NADPH -> NADH + NADP+  (cytosol)
   Genes: k141_54_234

17. Nitrite Reductase (NADH), EC 1.7.1.15, 1.7.1.4
   5 H+ + 3 NADH + Nitrite -> 2 H2O + 3 NAD+ + Ammonium  (cytosol)
   Genes: k141_104_17

18. Polyphosphate kinase
   ATP + Phosphate -> ADP + Diphosphate  (cytosol)
   Genes: k141_165_44

19. Polyphosphate kinase
   ATP + Diphosphate -> ADP + Inorganic triphosphate  (cytosol)
   Genes: k141_165_44

20. Quinol monooxygenase (Ubiquinol-8)
   2 O2 + Ubiquinol-8 -> 2 H+ + 2 Superoxide anion + Ubiquinone-8  (cytosol)

21. Succinate dehyrdogenase
   FADH2 + Ubiquinone-8 -> FAD + Ubiquinol-8  (cytosol)
   Genes: k141_64_90

22. Succinate dehydrogenase (irreversible)
   Ubiquinone-8 + Succinate -> Fumarate + Ubiquinol-8  (cytosol)
   Genes: k141_121_5 and k141_23_64

23. NAD(P) transhydrogenase (periplasm), EC 1.6.1.1
   2 H+ [periplasm] + NADH [cytosol] + NADP+ [cytosol] -> 2 H+ [cytosol] + NAD+ [cytosol] + NADPH [cytosol]
   Genes: k141_54_234

24. Thioredoxin reductase (NADPH), EC 1.6.4.5, 1.8.1.9
   H+ + NADPH + Oxidized thioredoxin -> NADP+ + Reduced thioredoxin  (cytosol)
   Genes: k141_156_5 or k141_177_36 or k141_47_12 or k141_54_30 or k141_73_43 or k141_79_2 or (k141_10_19 and k141_54_30) or (k141_54_30 and k141_73_43) or (k141_54_30 and k141_64_47 and k141_73_43)

25. Cytochrome oxidase bd (menaquinol-8: 2 protons) (periplasm)
   2 H+ [cytosol] + Menaquinol 8 [cytosol] + 0.5 O2 [cytosol] -> H2O [cytosol] + 2 H+ [periplasm] + Menaquinone 8 [cytosol]
   Genes: k141_46_60 or (k141_167_170 and k141_46_60 and k141_46_61 and k141_91_48)

26. Glycerol-3-phosphate dehydrogenase (menaquinone-8)
   Glycerol 3-phosphate + Menaquinone 8 -> Dihydroxyacetone phosphate + Menaquinol 8  (cytosol)
   Genes: k141_165_31

27. Hydrogenase (menaquinone8: 2 protons) (periplasm)
   Hydrogen [cytosol] + 2 H+ [cytosol] + Menaquinone 8 [cytosol] -> 2 H+ [periplasm] + Menaquinol 8 [cytosol]
   Genes: (k141_97_17 and k141_97_18) or (k141_97_16 and k141_97_17 and k141_97_18)

28. L-Lactate dehydrogenase (menaquinone), EC 1.1.2.3
   L-Lactate + Menaquinone 8 -> Menaquinol 8 + Pyruvate  (cytosol)
   Genes: k141_212_3

29. NADH dehydrogenase (menaquinone-8 & 0 protons)
   H+ + Menaquinone 8 + NADH -> Menaquinol 8 + NAD+  (cytosol)
   Genes: k141_117_32 or k141_130_32 or (k141_130_32 and k141_130_33)

30. NADH dehydrogenase (menaquinone-8 & 3 protons) (periplasm), EC 1.6.5.3
   4 H+ [cytosol] + Menaquinone 8 [cytosol] + NADH [cytosol] -> 3 H+ [periplasm] + Menaquinol 8 [cytosol] + NAD+ [cytosol]
   Genes: k141_130_32 or (k141_130_32 and k141_130_34)

31. NADPH Quinone Reductase (Menaquinone-8)
   H+ + Menaquinone 8 + NADPH -> Menaquinol 8 + NADP+  (cytosol)
   Genes: k141_172_1